Terpenoid backbone biosynthesis in Staphylococcus aureus subsp aureus Mu3
Subsystem of AGORA2 Staphylococcus aureus subsp aureus Mu3, a genome-scale metabolic model of Staphylococcus aureus subsp aureus Mu3, version 2.01. It holds 8 reactions and 5 genes.

1. 1-deoxy-D-xylulose 5-phosphate synthase (DXPS), EC 4.1.3.37
   Glyceraldehyde 3-phosphate + H+ + Pyruvate => CO2 + 1-deoxy-D-xylulose 5-phosphate  (cytosol)

2. geranylgeranyltranstransferase (GGTT), EC 2.5.1.81
   2-trans,6-trans,10-trans-geranylgeranyl diphosphate(3-) + Isopentenyl diphosphate => all-trans-Pentaprenyl diphosphate + Diphosphate  (cytosol)
   Genes: SAHV_RS07775 or SAHV_RS07785

3. trans-pentaprenyltranstransferase (PPTT), EC 2.5.1.90
   Isopentenyl diphosphate + all-trans-Pentaprenyl diphosphate => all-trans-Hexaprenyl diphosphate + Diphosphate  (cytosol)
   Genes: SAHV_RS07775 or SAHV_RS07785

4. trans-hexaprenyltranstransferase (HEXTT), EC 2.5.1.30
   all-trans-Hexaprenyl diphosphate + Isopentenyl diphosphate => all-trans-Heptaprenyl diphosphate + Diphosphate  (cytosol)
   Genes: SAHV_RS07785 and SAHV_RS07775

5. all-trans-Heptaprenyltransferase (HETT), EC 2.5.1.90
   all-trans-Heptaprenyl diphosphate + Isopentenyl diphosphate => all-trans-Octaprenyl diphosphate + Diphosphate  (cytosol)

6. 2-C-methyl-D-erythritol 4-phosphate cytidylyltransferase (MEPCT), EC 2.7.7.60
   2-C-methyl-D-erythritol 4-phosphate + CTP + H+ => 4-(cytidine 5-diphospho)-2-C-methyl-D-erythritol + Diphosphate  (cytosol)
   Genes: SAHV_RS01280 or SAHV_RS01300

7. 4-(cytidine 5-diphospho)-2-C-methyl-D-erythritol kinase (CDPMEK), EC 2.7.1.148
   4-(cytidine 5-diphospho)-2-C-methyl-D-erythritol + ATP => 2-phospho-4-(cytidine 5-diphospho)-2-C-methyl-D-erythritol + ADP + H+  (cytosol)
   Genes: SAHV_RS02580

8. prenyl transferase (PREN), EC 2.5.1.30
   Farnesyl diphosphate + 4 Isopentenyl diphosphate => all-trans-Heptaprenyl diphosphate + 4 Diphosphate  (cytosol)

Genes: SAHV_RS02580, SAHV_RS07775, SAHV_RS07785, SAHV_RS01280, SAHV_RS01300